Peroxisome - Clostridium botulinum A ATCC 19397
KEGG pathway cba04146
Organism: Clostridium botulinum A ATCC 19397 (Prokaryotes > Bacteria > Clostridia > Clostridium)
Projected from a reference pathway through KEGG orthologs, so not all of it need apply to this organism.
Class: Cellular Processes > Transport and catabolism

## Genes
* CLB_0048: hydrolase, NUDIX family [K03426; EC 3.6.1.22]
* CLB_0561: superoxide dismutase, Mn/Fe family [K04564; EC 1.15.1.1]
* sodA (CLB_2221): superoxide dismutase [K04564; EC 1.15.1.1]
